EMBL GEMs Streptococcus anginosus C238: Alternate Carbon Metabolism
Organism: Streptococcus anginosus C238
57 reactions and 48 genes.
The model file names no subsystems; reactions are grouped by the subsystem or pathway that their identifiers have in BiGG, VMH, KEGG or MetaCyc, so a group may be only a fragment of its pathway.

1. 5-dehydro-D-gluconate reductase, EC 1.1.1.69
   5-Dehydro-D-gluconate + H+ + Nicotinamide adenine dinucleotide phosphate - reduced <=> D-Gluconate + Nicotinamide adenine dinucleotide phosphate  (cytosol)
   Genes: WP_003035431.1

2. Acetyl-CoA:acetoacetyl-CoA transferase, EC 2.8.3.8
   Acetoacetate + Acetyl-CoA => Acetoacetyl-CoA + Acetate  (cytosol)
   Genes: WP_003024444.1 and WP_003034416.1

3. N-acetylmuramate 6-phosphate hydrolase, EC 4.2.1.126
   N-acetylmuramate 6-phosphate + H2O => N-Acetyl-D-glucosamine 6-phosphate + D-Lactate  (cytosol)
   Genes: WP_003037041.1

4. N-acetylglucosamine-6-phosphate deacetylase, EC 3.5.1.25
   N-Acetyl-D-glucosamine 6-phosphate + H2O => Acetate + D-Glucosamine 6-phosphate  (cytosol)
   Genes: WP_003033819.1

5. Glucosamine-6-phosphate deaminase, EC 3.5.99.6
   D-Glucosamine 6-phosphate + H2O => D-Fructose 6-phosphate + Ammonium  (cytosol)
   Genes: WP_003037361.1 or WP_041791329.1

6. D-fructose 6-phosphate phosphatase
   D-Fructose 6-phosphate + H2O => D-Fructose + Phosphate  (cytosol)
   Genes: WP_003035015.1 or WP_003038886.1

7. Hexokinase (D-fructose:ATP), EC 2.7.1.4
   ATP + D-Fructose => ADP + D-Fructose 6-phosphate + H+  (cytosol)
   Genes: WP_020999796.1

8. Mannose-6-phosphate isomerase, EC 5.3.1.8
   D-Mannose 6-phosphate <=> D-Fructose 6-phosphate  (cytosol)
   Genes: WP_020999791.1

9. N-acetylmannosamine 6-phosphate epimerase, EC 5.1.3.9
   N-Acetyl-D-mannosamine 6-phosphate <=> N-Acetyl-D-glucosamine 6-phosphate  (cytosol)
   Genes: WP_003036969.1

10. N-Acetylneuraminate lyase, EC 4.1.3.3
   N-Acetylneuraminate => N-Acetyl-D-mannosamine + Pyruvate  (cytosol)
   Genes: WP_003036904.1

11. N-acetyl-D-mannosamine kinase, EC 2.7.1.60
   N-Acetyl-D-mannosamine + ATP => N-Acetyl-D-mannosamine 6-phosphate + ADP + H+  (cytosol)
   Genes: WP_003035022.1

12. L-fucose isomerase, EC 5.3.1.3
   D Arabinose <=> D-Ribulose  (cytosol)
   Genes: WP_020999883.1

13. Arginine deiminase, EC 3.5.3.6
   L-Arginine + H2O => L-Citrulline + Ammonium  (cytosol)
   Genes: WP_003037515.1

14. L-ascorbate 6-phosphate lactonase, EC 3.1.1.-
   L-ascorbate-6-phosphate + H2O => 3-keto-L-gulonate-6-phosphate + H+  (cytosol)
   Genes: WP_003035381.1

15. 3-keto-L-gulonate 6-phosphate decarboxylase, EC 4.1.1.85
   3-keto-L-gulonate-6-phosphate + H+ => CO2 + L-Xylulose 5-phosphate  (cytosol)
   Genes: WP_025272010.1

16. L-xylulose 5-phosphate 3-epimerase, EC 5.1.3.22
   L-Xylulose 5-phosphate => L-Ribulose 5-phosphate  (cytosol)
   Genes: WP_003035309.1 or WP_020998061.1

17. L-ribulose-phosphate 4-epimerase, EC 5.1.3.4
   L-Ribulose 5-phosphate <=> D-Xylulose 5-phosphate  (cytosol)
   Genes: WP_020998061.1

18. Acetyl-CoA:butyrate-CoA transferase, EC 2.8.3.8
   Acetyl-CoA + Butyrate (n-C4:0) => Acetate + Butanoyl-CoA  (cytosol)
   Genes: WP_003024444.1 and WP_003034416.1

19. 2-dehydro-3-deoxygluconokinase, EC 2.7.1.45
   2-Dehydro-3-deoxy-D-gluconate + ATP => 2-Dehydro-3-deoxy-D-gluconate 6-phosphate + ADP + H+  (cytosol)
   Genes: WP_003035472.1

20. Beta-fructofuranosidase, EC 3.2.1.26
   H2O + Sucrose 6-phosphate => D-Fructose + D-Glucose 6-phosphate  (cytosol)
   Genes: WP_020999797.1

21. Phosphoglucomutase, EC 5.4.2.5
   D-Glucose 1-phosphate <=> D-Glucose 6-phosphate  (cytosol)
   Genes: WP_003034891.1

22. Alpha,alpha-trehalose-phosphate synthase (UDP-forming), EC 2.4.1.15
   D-Glucose 6-phosphate + UDPglucose => H+ + Alpha,alpha'-Trehalose 6-phosphate + UDP  (cytosol)

23. Trehalose-6-phosphate hydrolase, EC 3.2.1.93
   H2O + Alpha,alpha'-Trehalose 6-phosphate => D-Glucose 6-phosphate + D-Glucose  (cytosol)
   Genes: WP_003033969.1

24. Fructose-1-phosphate kinase, EC 2.7.1.56
   ATP + D-Fructose 1-phosphate => ADP + D-Fructose 1,6-bisphosphate + H+  (cytosol)
   Genes: WP_003024040.1

25. Aldose-1-epimerase, EC 5.1.3.3
   Beta D-Galactose => D-Galactose  (periplasm)
   Genes: WP_003036954.1

26. A-galactosidase (melibiose), EC 3.2.1.22
   H2O + Melibiose => D-Galactose + D-Glucose  (cytosol)

27. Galactokinase, EC 2.7.1.6
   ATP + D-Galactose <=> ADP + Alpha-D-Galactose 1-phosphate + H+  (cytosol)
   Genes: WP_003036724.1

28. UDPglucose--hexose-1-phosphate uridylyltransferase, EC 2.7.7.12
   Alpha-D-Galactose 1-phosphate + UDPglucose <=> D-Glucose 1-phosphate + UDPgalactose  (cytosol)

29. Maltodextrin phosphorylase (maltopentaose), EC 2.4.1.1
   Maltopentaose + Phosphate <=> D-Glucose 1-phosphate + Maltotetraose  (cytosol)
   Genes: WP_020999885.1

30. Maltodextrin phosphorylase (maltohexaose), EC 2.4.1.1
   Maltohexaose + Phosphate <=> D-Glucose 1-phosphate + Maltopentaose  (cytosol)
   Genes: WP_020999885.1

31. Maltodextrin phosphorylase (maltoheptaose), EC 2.4.1.1
   Maltoheptaose + Phosphate <=> D-Glucose 1-phosphate + Maltohexaose  (cytosol)
   Genes: WP_020999885.1

32. Amylomaltase (maltohexaose), EC 2.4.1.25
   Maltose + Maltohexaose => D-Glucose + Maltoheptaose  (cytosol)
   Genes: WP_003038374.1

33. Amylomaltase (maltopentaose), EC 2.4.1.25
   Maltose + Maltopentaose => D-Glucose + Maltohexaose  (cytosol)
   Genes: WP_003038374.1

34. Amylomaltase (maltotetraose), EC 2.4.1.25
   Maltose + Maltotetraose => D-Glucose + Maltopentaose  (cytosol)
   Genes: WP_003038374.1

35. Maltodextrin glucosidase (maltotetraose)
   H2O + Maltotetraose => D-Glucose + Maltotriose  (cytosol)

36. Amylomaltase (maltotriose), EC 2.4.1.25
   Maltose + Maltotriose => D-Glucose + Maltotetraose  (cytosol)
   Genes: WP_003038374.1

37. UDPglucose 4-epimerase, EC 5.1.3.2
   UDPglucose <=> UDPgalactose  (cytosol)
   Genes: WP_003037295.1 or WP_004225065.1

38. Galactitol-1-phosphate dehydrogenase, EC 1.1.1.251, 1.1.1.
   Galactitol 1-phosphate + Nicotinamide adenine dinucleotide <=> H+ + Nicotinamide adenine dinucleotide - reduced + D-Tagatose 6-phosphate  (cytosol)
   Genes: WP_020999582.1

39. Phosphofructokinase, EC 2.7.1.56
   ATP + D-Tagatose 6-phosphate => ADP + H+ + D-Tagatose 1,6-biphosphate  (cytosol)
   Genes: pfkA or WP_003036149.1

40. Tagatose-bisphosphate aldolase, EC 4.1.2.40
   D-Tagatose 1,6-biphosphate <=> Dihydroxyacetone phosphate + Glyceraldehyde 3-phosphate  (cytosol)
   Genes: WP_003036980.1

41. Glycerol-3-phosphate dehydrogenase (NADP), EC 1.1.1.94
   Glycerol 3-phosphate + Nicotinamide adenine dinucleotide phosphate <=> Dihydroxyacetone phosphate + H+ + Nicotinamide adenine dinucleotide phosphate - reduced  (cytosol)
   Genes: WP_003036582.1

42. 3-hydroxyadipyl-CoA dehydrogenase (NAD+), EC 1.1.1.35
   (3S)-3-Hydroxyadipyl-CoA + Nicotinamide adenine dinucleotide <=> H+ + Nicotinamide adenine dinucleotide - reduced + 3-Oxoadipyl-CoA  (cytosol)

43. Acetyl-CoA:hexanoate-CoA transferase, EC 2.8.3.8
   Acetyl-CoA + Hexanoate (n-C6:0) => Acetate + Hexanoyl-CoA (n-C6:0CoA)  (cytosol)
   Genes: WP_003024444.1 and WP_003034416.1

44. 2-Oxobutanoate formate lyase, EC 2.3.1.54
   2-Oxobutanoate + Coenzyme A => Formate + Propanoyl-CoA  (cytosol)
   Genes: (WP_003025666.1 and WP_020999440.1) or (WP_003035913.1 and WP_003036273.1)

45. Phosphate acetyltransferase, EC 2.3.1.8
   Phosphate + Propanoyl-CoA => Coenzyme A + Propanoyl phosphate  (cytosol)
   Genes: WP_003033320.1

46. Propionate kinase, EC 2.7.2.15
   ADP + Propanoyl phosphate <=> ATP + Propionate (n-C3:0)  (cytosol)
   Genes: WP_003035323.1

47. Acetate-CoA ligase (ADP-forming), EC 6.2.1.13
   ATP + Coenzyme A + Propionate (n-C3:0) => ADP + Phosphate + Propanoyl-CoA  (cytosol)

48. Phosphoglycolate phosphatase, EC 3.1.3.18
   2-Phosphoglycolate + H2O => Glycolate + Phosphate  (cytosol)
   Genes: WP_003037044.1 or WP_003037147.1

49. Phosphomannomutase, EC 5.4.2.8
   D-Mannose 1-phosphate <=> D-Mannose 6-phosphate  (cytosol)
   Genes: WP_003033584.1

50. Phosphopentomutase 2 (deoxyribose), EC 5.4.2.7
   2-Deoxy-D-ribose 1-phosphate <=> 2-Deoxy-D-ribose 5-phosphate  (cytosol)

51. Deoxyribose-phosphate aldolase, EC 4.1.2.4
   2-Deoxy-D-ribose 5-phosphate => Acetaldehyde + Glyceraldehyde 3-phosphate  (cytosol)
   Genes: WP_020999622.1

52. Ribose 5-phosphate phosphatase
   H2O + Alpha-D-Ribose 5-phosphate => Phosphate + D-Ribose  (cytosol)
   Genes: WP_003035015.1 or WP_003038886.1

53. Sucrose hydrolyzing enzyme, EC 3.2.1.48
   H2O + Sucrose => D-Fructose + D-Glucose  (cytosol)
   Genes: WP_020999797.1

54. 3-methyl-2-oxopentanoate dehydrogenase (ferredoxin)
   (S)-3-Methyl-2-oxopentanoate + Coenzyme A + Ferredoxin (oxidized form 4:2) <=> CO2 + H+ + 2-Methylbutanoyl-CoA + Ferredoxin (reduced form 4:2)  (cytosol)

55. Glycerol-3-phosphatase, EC 3.1.3.21
   Glycerol 3-phosphate + H2O => Glycerol + Phosphate  (cytosol)
   Genes: WP_003035015.1 or WP_003038886.1

56. Glycerol dehydrogenase, EC 1.1.1.6
   Glycerol + Nicotinamide adenine dinucleotide => Dihydroxyacetone + H+ + Nicotinamide adenine dinucleotide - reduced  (cytosol)
   Genes: WP_003036129.1

57. Glycerol kinase, EC 2.7.1.30
   ATP + Glycerol => ADP + Glycerol 3-phosphate + H+  (cytosol)
   Genes: WP_020999863.1